# Cardiolipin Biosynthesis CL(15:0/19:0/22:0/i-24:0) (SMP0222069)

Organism: Homo sapiens
Category: Metabolite Pathway / Metabolic

## Description
Cardiolipin (CL) is an important component of the inner mitochondrial membrane where it constitutes about 20% of the total lipid composition. It is essential for the optimal function of numerous enzymes that are involved in mitochondrial energy metabolism (Wikipedia). Cardiolipin biosynthesis occurs mainly in the mitochondria, but there also exists an alternative synthesis route for CDP-diacylglycerol that takes place in the endoplasmic reticulum. This second route may supplement this pathway. All membrane-localized enzymes are coloured dark green in the image. First, dihydroxyacetone phosphate (or glycerone phosphate) from glycolysis is used by the cytosolic enzyme glycerol-3-phosphate dehydrogenase [NAD(+)] to synthesize sn-glycerol 3-phosphate. Second, the mitochondrial outer membrane enzyme glycerol-3-phosphate acyltransferase esterifies an acyl-group to the sn-1 position of sn-glycerol 3-phosphate to form 1-acyl-sn-glycerol 3-phosphate (lysophosphatidic acid or LPA). Third, the enzyme 1-acyl-sn-glycerol-3-phosphate acyltransferase converts LPA into phosphatidic acid (PA or 1,2-diacyl-sn-glycerol 3-phosphate) by esterifying an acyl-group to the sn-2 position of the glycerol backbone. PA is then transferred to the inner mitochondrial membrane to continue cardiolipin synthesis. Fourth, magnesium-dependent phosphatidate cytidylyltransferase catalyzes the conversion of PA into CDP-diacylglycerol. Fifth, CDP-diacylglycerol--glycerol-3-phosphate 3-phosphatidyltransferase synthesizes phosphatidylglycerophosphate (PGP). Sixth, phosphatidylglycerophosphatase and protein-tyrosine phosphatase dephosphorylates PGP to form phosphatidylglycerol (PG). Last, cardiolipin synthase catalyzes the synthesis of cardiolipin by transferring a phosphatidyl group from a second CDP-diacylglycerol to PG. It requires a divalent metal cation cofactor.

## Reactions among these elements
1. Dihydroxyacetone phosphate + NADH => Glycerol 3-phosphate + NAD; catalysed by Glycerol-3-phosphate dehydrogenase [NAD(+)], cytoplasmic (GPD1)
2. CDP-DG(15:0/15:0) + Glycerol 3-phosphate => PGP(15:0/15:0) + Cytidine monophosphate; catalysed by CDP-diacylglycerol--glycerol-3-phosphate 3-phosphatidyltransferase, mitochondrial

## Proteins
Glycerol-3-phosphate dehydrogenase [NAD(+)], cytoplasmic (GPD1, P21695); 1-Acyl-sn-glycerol-3-phosphate acyltransferase epsilon (AGPAT5, Q9NUQ2); Phosphatidate cytidylyltransferase 2 (CDS2, O95674); CDP-diacylglycerol--glycerol-3-phosphate 3-phosphatidyltransferase, mitochondrial (PGS1, Q32NB8); Phosphatidylglycerophosphatase and protein-tyrosine phosphatase 1 (PTPMT1, Q8WUK0); Cardiolipin synthase (CRLS1, Q9UJA2); Glycerol-3-phosphate acyltransferase

## Genes in the diagram
GPAM

## Metabolites
CDP-DG(15:0/15:0); Coenzyme A; Cytidine monophosphate; Cytidine triphosphate; Dihydroxyacetone phosphate; Glycerol 3-phosphate; Hydrogen Ion; LysoPA(15:0/0:0); NAD; NADH; Oleoyl-CoA; PA(15:0/15:0); PG(16:0/16:0); PGP(15:0/15:0); Phosphate; Pyrophosphate; Tetradecanoyl-CoA ; Water

## References
PMID 16678169, PMID 21173190, PMID 22409430, PMID 18238778, PMID 16460752, PMID 24549054, PMID 7772607, PMID 14702039, PMID 17974005